SRR9222001.asm1 (Gibbons-Lab/2021_microbiome_course_data): Fatty Acid Metabolism
Organism: an organism or community that the file does not name
39 reactions and 11 genes.
The model file names no subsystems; reactions are grouped by the subsystem or pathway that their identifiers have in BiGG, VMH, KEGG or MetaCyc, so a group may be only a fragment of its pathway.

reaction | equation | compartment | EC | gene rule | PMID
3 hydroxyacyl CoA dehydratase  3 hydroxy  4Z  decenyl CoA | 3 Hydroxy 4Z decenoyl CoA ⇌ 2 trans 4 cis decadienoyl CoA + H2O | cytosol | - | k141_291_211 | -
2 4 dienoyl CoA reductase | 2 trans 4 cis decadienoyl CoA + H+ + NADPH → Trans-Dec-2-enoyl-CoA + NADP+ | cytosol | - | k141_291_326 | -
Linoleoyl-CoA hydrolase (18:2(9Z,12Z)) | H2O + Linoleic coenzyme A → CoA + H+ + Linoleic acid (all cis C18:2) n-6 | cytosol | 3.1.2.2 | - | -
Fatty acid  CoA ligase  tetradecenoate | ATP + CoA + Tetradecenoate (n-C14:1) → AMP + Diphosphate + Tetradecenoyl-CoA (n-C14:1CoA) | cytosol | 6.2.1.3 | k141_222_20 or k141_223_111 or k141_223_69 or k141_234_15 | -
Fatty acid  CoA ligase  hexanoate | ATP + CoA + Hexanoate (n-C6:0) → AMP + Hexanoyl-CoA (n-C6:0CoA) + Diphosphate | cytosol | - | k141_222_20 | -
Fatty acid  CoA ligase  heptanoate transport via vectoral Co A coupling | ATP [cytosol] + CoA [cytosol] + H+ [periplasm] + Heptanoate [periplasm] → AMP [cytosol] + H+ [cytosol] + Heptanoyl-COA [cytosol] + Diphosphate [cytosol] | several | - | k141_222_20 or k141_306_186 | -
Acyl CoA dehydrogenase  heptanoyl CoA | FAD + Heptanoyl-COA + 2 H+ ⇌ FADH2 + Hep 2 enoyl CoA | cytosol | - | - | -
3 hydroxyacyl CoA dehydratase  3 hydroxyheptanoyl CoA | H2O + Hep 2 enoyl CoA ⇌ 3 Hydroxyheptanoyl CoA | cytosol | - | k141_291_211 | -
3 hydroxyacyl CoA dehydrogenase   3 oxoheptaryl CoA | 3 Hydroxyheptanoyl CoA + NAD+ → 3 oxoheptanoyl CoA + H+ + NADH | cytosol | - | - | -
Fatty acid CoA thioesterase  heptanoate | H2O + Heptanoyl-COA → CoA + H+ + Heptanoate | cytosol | - | - | -
Acyl-CoA synthetase (7:0) | ATP + CoA + Heptanoate → AMP + Heptanoyl-COA + Diphosphate | cytosol | - | k141_222_20 or k141_234_15 | -
Fatty acid  CoA ligase  Phenyl pentanoate transport via vectoral Co A coupling | ATP [cytosol] + CoA [cytosol] + H+ [periplasm] + 5 phenylvaleric acid [periplasm] → AMP [cytosol] + H+ [cytosol] + Diphosphate [cytosol] + Phenyl Pentanoyl CoA Phe C50CoA [cytosol] | several | - | k141_222_20 or k141_306_186 | -
Acyl CoA dehydrogenase  Phenylpentanoyl CoA | FAD + Phenyl Pentanoyl CoA Phe C50CoA + 2 H+ ⇌ FADH2 + Phenyl pent 2 enoyl CoA | cytosol | - | - | -
3 hydroxyacyl CoA dehydratase  3 hydroxyphenylpentanoyl CoA | H2O + Phenyl pent 2 enoyl CoA ⇌ 3 Hydroxyphenylpentanoyl CoA | cytosol | - | k141_291_211 | -
3 hydroxyacyl CoA dehydrogenase  3 oxophenypentanoyl CoA | 3 Hydroxyphenylpentanoyl CoA + NAD+ → 3 Oxophenylpentanoyl CoA + H+ + NADH | cytosol | - | - | -
Fatty acid  CoA ligase  Phenyl hexanoate transport via vectoral Co A coupling | ATP [cytosol] + CoA [cytosol] + H+ [periplasm] + 6 Phenylhexanoic acid [periplasm] → AMP [cytosol] + H+ [cytosol] + Phenyl Hexanoyl CoA Phe C160CoA [cytosol] + Diphosphate [cytosol] | several | - | k141_222_20 or k141_306_186 | -
Acyl CoA dehydrogenase  Phenylhexanoyl CoA | FAD + Phenyl Hexanoyl CoA Phe C160CoA + 2 H+ ⇌ FADH2 + Phenyl hexa 2 enoyl CoA | cytosol | - | - | -
3 hydroxyacyl CoA dehydratase  3 hydroxyphenylhexanoyl CoA | H2O + Phenyl hexa 2 enoyl CoA ⇌ 3 Hydroxyphenylhexanoyl CoA | cytosol | - | k141_291_211 | -
3 hydroxyacyl CoA dehydrogenase  3 oxophenyhexanoyl CoA | 3 Hydroxyphenylhexanoyl CoA + NAD+ → 3 Oxophenylhexanoyl CoA + H+ + NADH | cytosol | - | - | -
Fatty acid  CoA ligase  Phenyl heptanoate transport via vectoral Co A coupling | ATP [cytosol] + CoA [cytosol] + H+ [periplasm] + 7 Phenylheptanoic acid [periplasm] → AMP [cytosol] + H+ [cytosol] + Phenyl Heptanoyl CoA Phe C70CoA [cytosol] + Diphosphate [cytosol] | several | - | k141_222_20 or k141_306_186 | -
Acyl CoA dehydrogenase  Phenylheptanoyl CoA | FAD + Phenyl Heptanoyl CoA Phe C70CoA + 2 H+ ⇌ FADH2 + Phenyl hepta 2 enoyl CoA | cytosol | - | - | -
3 hydroxyacyl CoA dehydratase  3 hydroxyphenylheptanoyl CoA | H2O + Phenyl hepta 2 enoyl CoA ⇌ 3 Hydroxyphenylheptanoyl CoA | cytosol | - | k141_291_211 | -
3 hydroxyacyl CoA dehydrogenase  3 oxophenyheptanoyl CoA | 3 Hydroxyphenylheptanoyl CoA + NAD+ → 3 Oxophenylheptanoyl CoA + H+ + NADH | cytosol | - | - | -
Fatty acid  CoA ligase  Phenyl octanoate transport via vectoral Co A coupling | ATP [cytosol] + CoA [cytosol] + H+ [periplasm] + 8 Phenyloctanoic acid [periplasm] → AMP [cytosol] + H+ [cytosol] + Phenyl Octanoyl CoA Phe C80CoA [cytosol] + Diphosphate [cytosol] | several | - | k141_222_20 or k141_306_186 | -
Acyl CoA dehydrogenase  Phenyloctanoyl CoA | FAD + Phenyl Octanoyl CoA Phe C80CoA + 2 H+ ⇌ FADH2 + Phenyl octa 2 enoyl CoA | cytosol | - | - | -
3 hydroxyacyl CoA dehydratase  3 hydroxyphenyloctanoyl CoA | H2O + Phenyl octa 2 enoyl CoA ⇌ 3 Hydroxyphenyloctanoyl CoA | cytosol | - | k141_291_211 | -
3 hydroxyacyl CoA dehydrogenase  3 oxophenyoctanoyl CoA | 3 Hydroxyphenyloctanoyl CoA + NAD+ → 3 Oxophenyloctanoyl CoA + H+ + NADH | cytosol | - | - | -
Fatty acid synthase  n C120 | Decanoate (n-C10:0) + 3 H+ + Malonyl CoA + 2 NADPH → CO2 + CoA + Dodecanoate (n-C12:0) + H2O + 2 NADP+ | cytosol | 2.3.1.85 | - | -
Fatty acid synthase  n C140 | Dodecanoate (n-C12:0) + 3 H+ + Malonyl CoA + 2 NADPH → CO2 + CoA + H2O + 2 NADP+ + Tetradecanoate (n-C14:0) | cytosol | 2.3.1.85 | k141_306_4 | -
Fatty acid oxidation (tetradecanoate) | ATP + 7 CoA + 6 FAD + 6 H2O + 6 NAD+ + Tetradecanoate (n-C14:0) → 7 Acetyl-CoA + AMP + 6 FADH2 + 6 H+ + 6 NADH + Diphosphate | cytosol | - | - | -
Long-Chain-Fatty-Acid Coenzyme A Ligase | ATP + CoA + Dodecanoate (n-C12:0) → AMP + Dodecanoyl-CoA (n-C12:0CoA) + Diphosphate | cytosol | - | k141_222_20 or k141_223_111 or k141_223_69 or k141_234_15 | -
3 hydroxyacyl CoA dehydrogenase  3 oxo  4Z  decenyl CoA | 3 Hydroxy 4Z decenoyl CoA + NAD+ → 3 oxo 4Z decenoyl CoA + H+ + NADH | cytosol | - | - | -
Palmitoyl Coenzyme A Hydrolase | H2O + Vaccenyl coenzyme A → CoA + H+ + Vaccenic acid | cytosol | - | - | -
Malonyl-CoA Decarboxylase cytoplasmic | H+ + Malonyl CoA → Acetyl-CoA + CO2 | cytosol | 4.1.1.9 | k141_291_612 and k141_291_613 and k141_40_211 | -
PLIPA1E160 | H2O + Phosphatidylethanolamine (dihexadecanoyl, n-C16:0) → 2-Acyl-sn-glycero-3-phosphoethanolamine (n-C16:0) + H+ + Hexadecanoate (n-C16:0) | cytosol | 3.1.1.32 | - | -
Fatty acid oxidation (n-C16:0) | ATP + 8 CoA + 7 FAD + 7 H2O + Hexadecanoate (n-C16:0) + 7 NAD+ → 8 Acetyl-CoA + AMP + 7 FADH2 + 7 H+ + 7 NADH + Diphosphate | cytosol | - | - | -
PLIPA1E180 | H2O + Phosphatidylethanolamine (dioctadecanoyl, n-C18:0) → 2-Acyl-sn-glycero-3-phosphoethanolamine (n-C18:0) + H+ + Octadecanoate (n-C18:0) | cytosol | 3.1.1.32 | - | -
Fatty acid CoA thioesterase  pentanoate | H2O + Pentanoyl-CoA → CoA + H+ + Pentanoate | cytosol | - | - | -
Fatty acid  CoA ligase  pentanoate | ATP + CoA + Pentanoate → AMP + Diphosphate + Pentanoyl-CoA | cytosol | - | k141_222_20 | -

Genes: k141_291_326, k141_291_211, k141_222_20, k141_223_111, k141_223_69, k141_234_15, k141_306_186, k141_306_4, k141_291_612, k141_291_613, k141_40_211